Galactose metabolism in an organism or community that the file does not name
Subsystem of SRR9275512.asm1 (Gibbons-Lab/2021_microbiome_course_data), a genome-scale metabolic model of an organism or community that the file does not name. It holds 3 reactions and 2 genes.
The model file names no subsystems; reactions are grouped by the subsystem or pathway that their identifiers have in BiGG, VMH, KEGG or MetaCyc, so a group may be only a fragment of its pathway.

1. Galactose-6-phosphate isomerase (GAL6PI)
   D-Galactose 6-phosphate ⇌ D-Tagatose 6-phosphate  (cytosol)

2. Galactose 1 phosphate uridylyltransferase (GALT), EC 2.7.7.10, 2.7.7.64
   Alpha-D-Galactose 1-phosphate + H+ + UTP ⇌ Diphosphate + UDPgalactose  (cytosol)
   Genes: k141_25_45

3. Raffinose galactohydrolase (RAFGH), EC 3.2.1.22
   H2O + Raffinose → D-Galactose + Sucrose  (cytosol)
   Genes: k141_40_9

Genes: k141_25_45, k141_40_9